MetaCyc:4-aminobutanoate degradation I in an organism or community that the file does not name
Subsystem of Model Exported from COBRA Toolbox (emilpaulitz/PCM), a genome-scale metabolic model of an organism or community that the file does not name. It holds 3 reactions.

1. succinate-semialdehyde:NAD+ oxidoreductase, EC 1.2.1.16, 1.2.1.24
   H2O, water + Succinate semialdehyde + NAD+ + 0.446751 prot_standard → NADH + Succinate + H+, proton  (chloroplast)
   Note: Evidence and GPR from Uniprot or BRENDA

2. 4-aminobutanoate:2-oxoglutarate aminotransferase, EC 2.6.1.19
   alpha-Ketoglutarate, 2-Oxoglutarate + H+, proton + 4-Aminobutanoate + 0.446751 prot_standard → Glutamate + Succinate semialdehyde  (chloroplast)
   Note: Evidence and GPR from Uniprot or BRENDA

3. 4-aminobutanoate:2-oxoglutarate aminotransferase (reversible), EC 2.6.1.19
   Glutamate + Succinate semialdehyde + 0.446751 prot_standard → alpha-Ketoglutarate, 2-Oxoglutarate + H+, proton + 4-Aminobutanoate  (chloroplast)
   Note: Evidence and GPR from Uniprot or BRENDA